One subsystem of GCF_003149285.1 (pascalaldo/bigg_models_data), a genome-scale metabolic model of an organism or community that the file does not name: 26 reactions and 6 genes.
The model file names no subsystems; reactions are grouped by the subsystem or pathway that their identifiers have in BiGG, VMH, KEGG or MetaCyc, so a group may be only a fragment of its pathway.

1. Aminopeptidase
   Gly asn L + H2O ⇌ L-Asparagine + Glycine  (cytosol)
   Genes: CLOINNGCF_003149285_11320

2. Aminopeptidase
   Gly asp L + H2O ⇌ L-Aspartate + Glycine  (cytosol)
   Genes: CLOINNGCF_003149285_11320

3. Aminopeptidase
   Ala L asp L + H2O ⇌ L-Alanine + L-Aspartate  (cytosol)
   Genes: CLOINNGCF_003149285_11320

4. L-alanine dehydrogenase, EC 1.4.1.1
   L-Alanine + H2O + Nicotinamide adenine dinucleotide → H+ + Nicotinamide adenine dinucleotide - reduced + Ammonium + Pyruvate  (cytosol)
   Genes: CLOINNGCF_003149285_20850

5. Aminopeptidase
   Ala-Gln + H2O ⇌ L-Alanine + L-Glutamine  (cytosol)
   Genes: CLOINNGCF_003149285_11320

6. Aminopeptidase
   H2O + H+ + Met L ala L C8H16N2O3S ⇌ L-Alanine + L-Methionine  (cytosol)
   Genes: CLOINNGCF_003149285_11320

7. Aminopeptidase
   Ala-L-Thr-L + H2O ⇌ L-Alanine + L-Threonine  (cytosol)
   Genes: CLOINNGCF_003149285_11320

8. Aminopeptidase
   L-alanylglycine + H2O ⇌ L-Alanine + Glycine  (cytosol)
   Genes: CLOINNGCF_003149285_11320

9. Aminopeptidase
   Ala L glu L + H2O ⇌ L-Alanine + L-Glutamate  (cytosol)
   Genes: CLOINNGCF_003149285_11320

10. Aminopeptidase
   Ala-Leu + H2O ⇌ L-Alanine + L-Leucine  (cytosol)
   Genes: CLOINNGCF_003149285_11320

11. Aminopeptidase
   Ala-His + H2O ⇌ L-Alanine + L-Histidine  (cytosol)
   Genes: CLOINNGCF_003149285_11320

12. Gly-Leu aminopeptidase
   Gly-Leu + H2O ⇌ Glycine + L-Leucine + H+  (cytosol)
   Genes: CLOINNGCF_003149285_11320

13. Aminopeptidase
   Gly-Gln + H2O ⇌ L-Glutamine + Glycine  (cytosol)
   Genes: CLOINNGCF_003149285_11320

14. Carbamoyl-phosphate synthase (glutamine-hydrolysing)
   2 ATP + L-Glutamine + H2O + Bicarbonate → 2 ADP + Carbamoyl phosphate + L-Glutamate + 2 H+ + Phosphate  (cytosol)
   Genes: CLOINNGCF_003149285_10370 and CLOINNGCF_003149285_10405

15. Aminopeptidase
   Gly glu L + H2O ⇌ L-Glutamate + Glycine  (cytosol)
   Genes: CLOINNGCF_003149285_11320

16. Ornithine transacetylase, EC 2.3.1.35
   N2-Acetyl-L-ornithine + L-Glutamate ⇌ N-Acetyl-L-glutamate + Ornithine  (cytosol)
   Genes: CLOINNGCF_003149285_19360

17. Aminopeptidase
   Gly-Met + H2O ⇌ Glycine + L-Methionine  (cytosol)
   Genes: CLOINNGCF_003149285_11320

18. Gly-Cys aminopeptidase
   Gly-Cys + H2O ⇌ L-Cysteine + Glycine + H+  (cytosol)
   Genes: CLOINNGCF_003149285_11320

19. Gly-Phe aminopeptidase
   Gly-Phe + H2O ⇌ Glycine + L-Phenylalanine + H+  (cytosol)
   Genes: CLOINNGCF_003149285_11320

20. Gly-Try aminopeptidase
   Gly-Tyr + H2O ⇌ Glycine + L-Tyrosine + H+  (cytosol)
   Genes: CLOINNGCF_003149285_11320

21. Phospho-threonine phosphatase
   H2O + L-Threonine O-3-phosphate ⇌ Phosphate + L-Threonine  (cytosol)
   Genes: CLOINNGCF_003149285_15125

22. Aminopeptidase
   Gly pro L C7H12N2O3 + H2O → Glycine + H+ + L-Proline  (cytosol)
   Genes: CLOINNGCF_003149285_11320

23. Aminopeptidase
   H2O + Proline-histidine-glutamine tripeptide → L-Glutamate + L-Histidine + L-Proline  (cytosol)
   Genes: CLOINNGCF_003149285_11320

24. Aminopeptidase
   H2O + Lysine-glutamine-glycine tripeptide → L-Glutamate + Glycine + L-Lysine  (cytosol)
   Genes: CLOINNGCF_003149285_11320

25. Aminopeptidase
   Glycine-glycine-glutamine tripeptide + H2O → L-Glutamine + 2 Glycine  (cytosol)
   Genes: CLOINNGCF_003149285_11320

26. Aminopeptidase
   H2O + Serine-glutamine-glycine tripeptide → L-Glutamate + Glycine + L-Serine  (cytosol)
   Genes: CLOINNGCF_003149285_11320

Subsystem: Amino Acid Metabolism